Streptomycin biosynthesis in Listeria monocytogenes SLCC2755
Subsystem of Path2Models BMID000000142783, a genome-scale metabolic model of Listeria monocytogenes SLCC2755. It holds 7 reactions and 7 genes.
The model assigns no subsystems; reactions are grouped by the KEGG pathway of their KEGG reaction, so a group may be only a fragment of its pathway. Arrows are two-way because the pipeline did not curate directions.

reaction | equation | compartment | EC | gene rule | PMID
MNXR2720_i: ATP:D-glucose 6-phosphotransferase | H(+) + beta-D-glucose 6-phosphate(2-) + ADP <-> ATP + D-glucopyranose | intracellular | 2.7.1.1, 2.7.1.2 | LMOSLCC2755_1341 | -
MNXR3546_i: 1D-myo-Inositol 3-phosphate phosphohydrolase | H2O + 1D-myo-inositol 3-phosphate(2-) <-> myo-inositol + phosphate | intracellular | 3.1.3.25 | LMOSLCC2755_1064 | -
MNXR19172_i: dTDP-6-deoxy-L-talose:NADP+ 4-oxidoreductase | H(+) + dTDP-4-dehydro-6-deoxy-L-mannose(2-) + NADPH <-> NADP(+) + dTDP-6-deoxy-beta-L-mannose | intracellular | 1.1.1.133, 1.1.1.134 | LMOSLCC2755_1082 | -
MNXR20325_i: dTDP-4-dehydro-6-deoxy-D-glucose 3,5-epimerase | dTDP-4-dehydro-6-deoxy-L-mannose(2-) <-> dTDP-4-dehydro-6-deoxy-alpha-D-glucose | intracellular | 5.1.3.13 | LMOSLCC2755_1080 | -
MNXR5009_i: dTDPglucose 4,6-hydro-lyase | H2O + dTDP-4-dehydro-6-deoxy-alpha-D-glucose <-> dTDP-alpha-D-glucose | intracellular | 4.2.1.46 | LMOSLCC2755_1081 | -
MNXR31449_i: dTTP:alpha-D-glucose-1-phosphate thymidylyltransferase | H(+) + diphosphate(3-) + dTDP-alpha-D-glucose <-> H(+) + dTTP(3-) + alpha-D-glucose 1-phosphate(2-) | intracellular | 2.7.7.24, 2.7.7.33 | LMOSLCC2755_1079 | -
MNXR53829_i: alpha-D-Glucose 1-phosphate 1,6-phosphomutase | beta-D-glucose 6-phosphate(2-) <-> alpha-D-glucose 1-phosphate(2-) | intracellular | 5.4.2.2, 5.4.2.5 | LMOSLCC2755_2480 | -

Genes: LMOSLCC2755_1341, LMOSLCC2755_1064, LMOSLCC2755_1082, LMOSLCC2755_1080, LMOSLCC2755_1081, LMOSLCC2755_1079, LMOSLCC2755_2480